Reactions with no subsystem in an organism or community that the file does not name (part 3 of 5)
Subsystem of PR_BF_Cellulose (itsamit/BovineGut), a genome-scale metabolic model of an organism or community that the file does not name. It holds 778 reactions and 459 genes.

332. FACOAL170(anteiso), EC 6.2.1.3
   fa12 + ATP + CoA → fa12coa + PPi + AMP  (c0bf)
   Genes: fig|6666666.1032887.peg.2685 or fig|6666666.1032887.peg.2932 or fig|6666666.1032887.peg.2211 or fig|6666666.1032887.peg.1864 or fig|6666666.1032887.peg.417 or fig|6666666.1032887.peg.946 or fig|6666666.1032887.peg.3897

333. Protein biosynthesis
   → Protein biosynthesis  (c0bf)
   Genes: (fig|6666666.1032887.peg.2625) and (fig|6666666.1032887.peg.2846) and (fig|6666666.1032887.peg.2641) and (fig|6666666.1032887.peg.2468) and (fig|6666666.1032887.peg.2617) and (fig|6666666.1032887.peg.2619) and (fig|6666666.1032887.peg.2338) and (fig|6666666.1032887.peg.2627) and (fig|6666666.1032887.peg.2267) and (fig|6666666.1032887.peg.2610) and (fig|6666666.1032887.peg.1445) and (fig|6666666.1032887.peg.1090) and unknown gene and (fig|6666666.1032887.peg.2873) and (fig|6666666.1032887.peg.881 or fig|6666666.1032887.peg.2451) and (fig|6666666.1032887.peg.2633) and (fig|6666666.1032887.peg.2302) and (fig|6666666.1032887.peg.3355) and (fig|6666666.1032887.peg.2622) and (fig|6666666.1032887.peg.2653) and (fig|6666666.1032887.peg.2611) and unknown gene and (fig|6666666.1032887.peg.2630) and (fig|6666666.1032887.peg.1529) and unknown gene and (fig|6666666.1032887.peg.2853 or fig|6666666.1032887.peg.3467) and (fig|6666666.1032887.peg.2634) and (fig|6666666.1032887.peg.3324) and (fig|6666666.1032887.peg.3832) and (fig|6666666.1032887.peg.3313) and (fig|6666666.1032887.peg.1064) and (fig|6666666.1032887.peg.1447) and (fig|6666666.1032887.peg.2618) and unknown gene and (fig|6666666.1032887.peg.2895) and (fig|6666666.1032887.peg.2386) and (fig|6666666.1032887.peg.558) and (fig|6666666.1032887.peg.541) and (fig|6666666.1032887.peg.2646) and (fig|6666666.1032887.peg.1287) and (fig|6666666.1032887.peg.2606) and (fig|6666666.1032887.peg.2644) and (fig|6666666.1032887.peg.1712) and (fig|6666666.1032887.peg.3188) and (fig|6666666.1032887.peg.2626) and (fig|6666666.1032887.peg.3110) and (fig|6666666.1032887.peg.2616) and (fig|6666666.1032887.peg.2603) and (fig|6666666.1032887.peg.1530) and (fig|6666666.1032887.peg.2339) and (fig|6666666.1032887.peg.2387) and (fig|6666666.1032887.peg.2628) and (fig|6666666.1032887.peg.553) and (fig|6666666.1032887.peg.1425) and (fig|6666666.1032887.peg.3067) and (fig|6666666.1032887.peg.3270) and (fig|6666666.1032887.peg.2629) and (fig|6666666.1032887.peg.2652) and unknown gene and (fig|6666666.1032887.peg.1561) and unknown gene and (fig|6666666.1032887.peg.2623) and (fig|6666666.1032887.peg.2643) and (fig|6666666.1032887.peg.2712) and (fig|6666666.1032887.peg.2624) and (fig|6666666.1032887.peg.2620) and (fig|6666666.1032887.peg.2300) and (fig|6666666.1032887.peg.2632) and (fig|6666666.1032887.peg.2471) and (fig|6666666.1032887.peg.2631) and (fig|6666666.1032887.peg.450) and (fig|6666666.1032887.peg.2635) and (fig|6666666.1032887.peg.2599) and (fig|6666666.1032887.peg.2621) and (fig|6666666.1032887.peg.2636) and (fig|6666666.1032887.peg.2642) and unknown gene

334. aldehyde dehydrogenase (glyoxylate, NAD)
   Glyoxalate + H2O + NAD ⇌ Oxalate + NADH + 2 H+  (c0bf)
   Genes: fig|6666666.1032887.peg.4136

335. 12-methyl-tridecanoyl-ACP:malonyl-[acyl-carrier-protein] C-acyltransferase (decarboxylating), EC 2.3.1.0
   12-methyl-tridecanoyl-ACP + Malonyl-acyl-carrierprotein- → 14-methyl-3-oxo-pentadecanoyl-ACP + CO2 + ACP  (c0bf)
   Genes: (fig|6666666.1032887.peg.3210) and (fig|6666666.1032887.peg.3206)

336. alpha-L-fucoside fucohydrolase, EC 3.2.1.51
   alpha-L-Fucoside + H2O ⇌ Alcohol + L-Fucose  (c0bf)
   Genes: fig|6666666.1032887.peg.1275

337. isohexadecanoyl-Diacylglycerol kinase, EC 2.7.1.107
   1,2-Diisohexadecanoyl-sn-glycerol + ATP ⇌ ADP + 1,2-diisohexadecanoyl-sn-glycerol 3-phosphate  (c0bf)
   Genes: fig|6666666.1032887.peg.1693

338. isohexadecanoyl-phosphatidate cytidylyltransferase, EC 2.7.7.41
   1,2-diisohexadecanoyl-sn-glycerol 3-phosphate + CTP ⇌ PPi + H+ + CDP-1,2-diisohexadecanoylglycerol  (c0bf)
   Genes: fig|6666666.1032887.peg.3338

339. isohexadecanoyl-CDPdiacylglycerol-serine O-phosphatidyltransferase, EC 2.7.8.8
   CDP-1,2-diisohexadecanoylglycerol + L-Serine → Diisohexadecanoylphosphatidylserine + CMP + 2 H+  (c0bf)
   Genes: fig|6666666.1032887.peg.670

340. isohexadecanoyl-phosphatidylserine decarboxylase, EC 4.1.1.65
   2 H+ + Diisohexadecanoylphosphatidylserine ⇌ Diisohexadecanoylphosphatidylethanolamine + CO2  (c0bf)
   Genes: fig|6666666.1032887.peg.669

341. L valine carboxy lyase 2 methylpropanamine forming, EC 4.1.1.14
   L-Valine + H+ ⇌ Isobutylamine + CO2  (c0bf)
   Genes: fig|6666666.1032887.peg.2964

342. Lysophospholipase L2 (2-acylglycerophosphoglycerol, n-C14:1), EC 3.1.1.5
   2-Acyl-sn-glycero-3-phosphoglycerol tetradec-7-enoyl + H2O → H+ + Glycerophosphoglycerol + tetradecenoate  (c0bf)
   Genes: fig|6666666.1032887.peg.2854

343. Sepiapterin aminohydrolase, EC 3.5.4.24
   Sepiapterin + H2O + H+ ⇌ Xanthopterin-B2 + NH3  (c0bf)
   Genes: fig|6666666.1032887.peg.1068

344. UDPglucosamine 4-epimerase, EC 5.1.3.16
   UDP-glucosamine ⇌ UDP-galactosamine  (c0bf)
   Genes: fig|6666666.1032887.peg.1370 or fig|6666666.1032887.peg.3285 or fig|6666666.1032887.peg.2795 or fig|6666666.1032887.peg.1852 or fig|6666666.1032887.peg.1353

345. dTDP 4 oxo 2 6 dideoxy D glucose 5 epimerase, EC 5.1.3.-
   dTDP-4-oxo-2,6-dideoxy-alpha-D-glucose ⇌ dTDP-4-oxo-2,6-dideoxy-L-glucose  (c0bf)
   Genes: fig|6666666.1032887.peg.2914

346. teichuronic acid (n=45), unlinked, GalNAc-GlcA repeated
   45 UDPglucuronate + 45 UDP-N-acetyl-D-galactosamine ⇌ teichuronic acid (GlcA + GalNac, 45 repeating unit) + 45 UDP + 45 UMP  (c0bf)
   Genes: unknown genes and (fig|6666666.1032887.peg.2831)

347. ATP:erythritol 4-phosphotransferase, EC 2.7.1.27
   Phycite + ATP ⇌ D-Erythritol 4-phosphate + ADP  (c0bf)
   Genes: fig|6666666.1032887.peg.3258

348. 3-Oxooctodecanoyl-ACP:malonyl-[acyl-carrier-protein] C-acyltransferase (decarboxylating), EC 2.3.1.0
   hexadecanoyl-acp + Malonyl-acyl-carrierprotein- → 3-Oxooctodecanoyl-ACP + CO2 + ACP  (c0bf)
   Genes: (fig|6666666.1032887.peg.3210) and (fig|6666666.1032887.peg.3206)

349. rxn04132
   5-Hydroxyisourate + H2O → CO2 + H+ + (R)-Allantoin  (c0bf)
   Genes: unknown gene

350. ATP:viomycin O-phosphotransferase, EC 2.7.1.103
   Viomycin + ATP ⇌ O-Phosphoviomycin + ADP + H+  (c0bf)
   Genes: fig|6666666.1032887.peg.1693

351. anteisopentadecanoyl-Diacylglycerol kinase, EC 2.7.1.107
   1,2-Dianteisopentadecanoyl-sn-glycerol + ATP ⇌ ADP + 1,2-dianteisopentadecanoyl-sn-glycerol 3-phosphate  (c0bf)
   Genes: fig|6666666.1032887.peg.1693

352. anteisopentadecanoyl-phosphatidate cytidylyltransferase, EC 2.7.7.41
   1,2-dianteisopentadecanoyl-sn-glycerol 3-phosphate + CTP ⇌ PPi + H+ + CDP-1,2-dianteisopentadecanoylglycerol  (c0bf)
   Genes: fig|6666666.1032887.peg.3338

353. anteisopentadecanoyl-CDPdiacylglycerol-serine O-phosphatidyltransferase, EC 2.7.8.8
   CDP-1,2-dianteisopentadecanoylglycerol + L-Serine → Dianteisopentadecanoylphosphatidylserine + CMP + 2 H+  (c0bf)
   Genes: fig|6666666.1032887.peg.670

354. anteisopentadecanoyl-phosphatidylserine decarboxylase, EC 4.1.1.65
   2 H+ + Dianteisopentadecanoylphosphatidylserine ⇌ Dianteisopentadecanoylphosphatidylethanolamine + CO2  (c0bf)
   Genes: fig|6666666.1032887.peg.669

355. Se-Adenosylselenohomocysteine hydrolase, EC 3.3.1.1
   Se-Adenosylselenohomocysteine + H2O ⇌ Selenohomocysteine + Adenosine  (c0bf)
   Genes: fig|6666666.1032887.peg.2745

356. L-Serine hydro-lyase (adding homocysteine), EC 4.2.1.22
   L-Serine + Selenohomocysteine ⇌ Selenocystathionine + H2O  (c0bf)
   Genes: fig|6666666.1032887.peg.730

357. anteisopentadecanoyl-lipoteichoic acid synthesis (n=24), linked, unsubstituted, EC 2.7.8.12
   Diglucosyl-1,2 dianteisopentadecanoylglycerol + 24 CDPglycerol ⇌ Anteisopentadecanoyllipoteichoic acid (n=24), linked, unsubstituted + 24 CMP + 24 H+  (c0bf)
   Genes: fig|6666666.1032887.peg.3563

358. Lysophospholipase L2 (2-acylglycerophosphoethanolamine, n-C14:1), EC 3.1.1.5
   2-Acyl-sn-glycero-3-phosphoethanolamine tetradec-7-enoyl + H2O → H+ + Glycerophosphoethanolamine + tetradecenoate  (c0bf)
   Genes: fig|6666666.1032887.peg.2854

359. ATP:protein-L-histidine N(pi)-phosphotransferase, EC 2.7.13.1
   Protein histidine + ATP ⇌ Protein N-pros-phosphohistidine + ADP + H+  (c0bf)
   Genes: fig|6666666.1032887.peg.540

360. FACOAL140(ISO), EC 6.2.1.3
   fa1 + ATP + CoA → PPi + AMP + fa1coa  (c0bf)
   Genes: fig|6666666.1032887.peg.2932 or fig|6666666.1032887.peg.2685 or fig|6666666.1032887.peg.1864 or fig|6666666.1032887.peg.2211 or fig|6666666.1032887.peg.417 or fig|6666666.1032887.peg.946 or fig|6666666.1032887.peg.3897

361. rxn06750, EC 2.4.99.8
   CMP-N-acetylneuraminate + GM2 ⇌ GD2 + CMP + H+  (c0bf)
   Genes: fig|6666666.1032887.peg.3363

362. rxn11599, EC 3.5.2.6
   Benzylpenicilloic acid + H+ ⇌ Penicillin G + H2O  (c0bf)
   Genes: fig|6666666.1032887.peg.253 or fig|6666666.1032887.peg.987

363. PPTT, EC 2.5.1.-, 2.5.1.33
   Isopentenyldiphosphate + pendp → PPi + H+ + all-trans-Hexaprenyl diphosphate  (c0bf)
   Genes: fig|6666666.1032887.peg.2249

364. trans-hexaprenyltranstransferase, EC 2.5.1.-, 2.5.1.30
   all-trans-Hexaprenyl diphosphate + Isopentenyldiphosphate → all-trans-Heptaprenyl diphosphate + PPi + H+  (c0bf)
   Genes: unknown gene and (fig|6666666.1032887.peg.2249)

365. rxn12008, EC 2.5.1.-
   all-trans-Heptaprenyl diphosphate + Isopentenyldiphosphate → Farnesylfarnesylgeraniol + H+ + PPi  (c0bf)
   Genes: unknown gene

366. [Protein]-L-serine epimerase, EC 5.1.1.16
   Protein serine ⇌ [Protein]-D-serine  (c0bf)
   Genes: fig|6666666.1032887.peg.3229

367. FACOAL170(ISO), EC 6.2.1.3
   fa11 + ATP + CoA → PPi + AMP + fa11coa  (c0bf)
   Genes: fig|6666666.1032887.peg.2211 or fig|6666666.1032887.peg.1864 or fig|6666666.1032887.peg.2932 or fig|6666666.1032887.peg.2685 or fig|6666666.1032887.peg.946 or fig|6666666.1032887.peg.417 or fig|6666666.1032887.peg.3897

368. cyclic 2,3-diphosphoglycerate synthase, EC 4.6.1.-
   ATP + DPG ⇌ cDPG + ADP + Phosphate + H+  (c0bf)
   Genes: fig|6666666.1032887.peg.2467

369. isopentadecanoyl-lipoteichoic acid synthesis (n=24), linked, unsubstituted, EC 2.7.8.12
   Diglucosyl-1,2 diisopentadecanoylglycerol + 24 CDPglycerol ⇌ Isopentadecanoyllipoteichoic acid (n=24), linked, unsubstituted + 24 CMP + 24 H+  (c0bf)
   Genes: fig|6666666.1032887.peg.3563

370. CMP N acetylneuraminate alpha N acetylneuraminyl 2 3 beta D galactoside alpha 2 8 N acetylneuraminyltransferase, EC 2.4.99.8
   alpha-N-Acetylneuraminyl-2,3-beta-D-galactosyl-R + CMP-N-acetylneuraminate ⇌ alpha-N-Acetylneuraminyl-2,8-alpha-N-acetylneuraminyl-2,3-beta-D- galactosyl-R + CMP + H+  (c0bf)
   Genes: fig|6666666.1032887.peg.3363

371. Lysophospholipase L1 (2-acylglycerophosphoethanolamine, n-C18:0) (periplasm), EC 3.1.1.5
   H2O + H+ + L-2-Lysophosphatidylethanolamine → Glycerophosphoethanolamine + ocdca  (c0bf)
   Genes: fig|6666666.1032887.peg.2854

372. S-Methyl-3-phospho-1-thio-D-glycerate phosphohydrolase, EC 3.1.3.14
   S-Methyl-3-phospho-1-thio-D-glycerate + H2O ⇌ S-Methyl-1-thio-D-glycerate + Phosphate + H+  (c0bf)
   Genes: fig|6666666.1032887.peg.2717

373. Lysolecithin 2,3-acylmutase, EC 5.4.1.1
   3-Lysolecithin ⇌ 2-Lysolecithin  (c0bf)
   Genes: fig|6666666.1032887.peg.4065 or fig|6666666.1032887.peg.3948

374. FACOAL150(ISO), EC 6.2.1.3
   fa3 + ATP + CoA → PPi + AMP + fa3coa  (c0bf)
   Genes: fig|6666666.1032887.peg.3897 or fig|6666666.1032887.peg.946 or fig|6666666.1032887.peg.417 or fig|6666666.1032887.peg.2932 or fig|6666666.1032887.peg.2685 or fig|6666666.1032887.peg.1864 or fig|6666666.1032887.peg.2211

375. Lysophospholipase L2 (2-acylglycerophosphotidate, n-C14:1), EC 3.1.1.5
   2-tetradec-7-enoyl-sn-glycerol 3-phosphate + H2O → 2 H+ + Glycerol-3-phosphate + tetradecenoate  (c0bf)
   Genes: fig|6666666.1032887.peg.2854

376. acyl-CoA:pseudotropine O-acyltransferase, EC 2.3.1.186
   Pseudotropine + Acyl-CoA ⇌ O-Acylpseudotropine + CoA + H+  (c0bf)
   Genes: fig|6666666.1032887.peg.2594

377. diacylglycerol kinase (n-C12:0), EC 2.7.1.107
   1,2-Diacyl-sn-glycerol didodecanoyl + ATP ⇌ ADP + 1,2-didodecanoyl-sn-glycerol 3-phosphate  (c0bf)
   Genes: fig|6666666.1032887.peg.1693

378. CDP-diacylglycerol synthetase (n-C12:0), EC 2.7.7.41
   1,2-didodecanoyl-sn-glycerol 3-phosphate + CTP ⇌ CDP-1,2-didodecanoylglycerol + PPi + H+  (c0bf)
   Genes: fig|6666666.1032887.peg.3338

379. Phosphatidylserine syntase (n-C12:0), EC 2.7.8.8
   L-Serine + CDP-1,2-didodecanoylglycerol → CMP + 2 H+ + phosphatidylserine didodecanoyl  (c0bf)
   Genes: fig|6666666.1032887.peg.670

380. Phosphatidylserine decarboxylase (n-C12:0), EC 4.1.1.65
   phosphatidylserine didodecanoyl + 2 H+ ⇌ phosphatidylethanolamine didodecanoyl + CO2  (c0bf)
   Genes: fig|6666666.1032887.peg.669

381. methionyl aminopeptidase
   met-L-ala-L + H2O + H+ → L-Alanine + L-Methionine  (c0bf)
   Genes: fig|6666666.1032887.peg.2639 or fig|6666666.1032887.peg.2852 Closed in the default model.

382. myristoyl-lipoteichoic acid synthesis (n=24), linked, unsubstituted, EC 2.7.8.12
   Diglucosyl-1,2 dimyristoylglycerol + 24 CDPglycerol ⇌ Myristoyllipoteichoic acid (n=24), linked, unsubstituted + 24 CMP + 24 H+  (c0bf)
   Genes: fig|6666666.1032887.peg.3563

383. Undecaprenyl-diphospho-N-acetylmuramoyl-(N-acetylglucosamine)-, EC 6.3.1.2
   ATP + NH3 + Undecaprenyl-diphospho-N-acetylmuramoyl--N-acetylglucosamine-L-ala-D-glu-meso-2-6-diaminopimeloyl-D-ala-D-ala → Undecaprenyl-diphospho-N-acetylmuramoyl-(N-acetylglucosamine)-L-alanyl-D-glutaminyl-meso-2,6-diaminopimeloyl-D-alanyl-D-alanine + ADP + Phosphate + H+  (c0bf)
   Genes: fig|6666666.1032887.peg.3149

384. CDP-glycerol:poly(glycerophosphate) glycerophosphotransferase, EC 2.7.8.12
   45 CDPglycerol + N-Acetyl-beta-D-mannosaminyl-1,4-N-acetyl-D- glucosaminyldiphosphoundecaprenol ⇌ 45 CMP + 45 H+ + Prenol-45n teichoic acid  (c0bf)
   Genes: unknown gene and (fig|6666666.1032887.peg.3563)

385. D-alanine-poly(phosphoribitol) ligase, EC 6.1.1.13
   45 D-Alanine + 45 ATP + Prenol-45n teichoic acid → 45 AMP + Prenol-45n teichoic acid-alanine substituted + 90 H+ + 45 PPi  (c0bf)
   Genes: unknown gene

386. Poly(glycerol-phosphate) alpha-glucosyltransferase, EC 2.4.1.52
   Prenol-45n teichoic acid + 45 UDP-glucose → 45 UDP + Prenol-45n teichoic acid-glucose substituted  (c0bf)
   Genes: unknown gene

387. adenylate kinase (Inorganic triphosphate)
   Triphosphate + AMP ⇌ ADP + PPi  (c0bf)
   Genes: fig|6666666.1032887.peg.2638

388. rxn04133
   H2O + 5-Hydroxyisourate → Allantoin + CO2 + H+  (c0bf)
   Genes: unknown gene

389. palmitoyl-lipoteichoic acid synthesis (n=24), linked, unsubstituted, EC 2.7.8.12
   Diglucosyl-1,2 dipalmitoylglycerol + 24 CDPglycerol ⇌ Palmitoyllipoteichoic acid (n=24), linked, unsubstituted + 24 CMP + 24 H+  (c0bf)
   Genes: fig|6666666.1032887.peg.3563

390. 8-methyl-nonanoyl-ACP:malonyl-[acyl-carrier-protein] C-acyltransferase (decarboxylating), EC 2.3.1.0
   8-methyl-nonanoyl-ACP + Malonyl-acyl-carrierprotein- → 10-methyl-3-oxo-undecanoyl-ACP + CO2 + ACP  (c0bf)
   Genes: (fig|6666666.1032887.peg.3206) and (fig|6666666.1032887.peg.3210)

391. hydrogen peroxide reductase (thioredoxin), EC 1.11.1.-
   H2O2 + trdrd → 2 H2O + trdox  (c0bf)
   Genes: fig|6666666.1032887.peg.7

392. FADH2 NAD plus oxidoreductase, EC 1.5.1.37
   NADH + FAD + 2 H+ ⇌ NAD + FADH2  (c0bf)
   Genes: fig|6666666.1032887.peg.774

393. isotetradecanoyl-Diacylglycerol kinase, EC 2.7.1.107
   1,2-Diisotetradecanoyl-sn-glycerol + ATP ⇌ ADP + 1,2-diisotetradecanoyl-sn-glycerol 3-phosphate  (c0bf)
   Genes: fig|6666666.1032887.peg.1693

394. isotetradecanoyl-phosphatidate cytidylyltransferase, EC 2.7.7.41
   1,2-diisotetradecanoyl-sn-glycerol 3-phosphate + CTP ⇌ PPi + H+ + CDP-1,2-diisotetradecanoylglycerol  (c0bf)
   Genes: fig|6666666.1032887.peg.3338

395. isotetradecanoyl-CDPdiacylglycerol-serine O-phosphatidyltransferase, EC 2.7.8.8
   CDP-1,2-diisotetradecanoylglycerol + L-Serine → Diisotetradecanoylphosphatidylserine + CMP + 2 H+  (c0bf)
   Genes: fig|6666666.1032887.peg.670

396. isotetradecanoyl-phosphatidylserine decarboxylase, EC 4.1.1.65
   2 H+ + Diisotetradecanoylphosphatidylserine ⇌ Diisotetradecanoylphosphatidylethanolamine + CO2  (c0bf)
   Genes: fig|6666666.1032887.peg.669

397. S-Alkyl-L-cysteine S-oxide alkyl-sulfenate-lyase, EC 4.4.1.4
   S-Alkyl-L-cysteine S-oxide ⇌ Dehydroalanine + Alkyl sulfenate  (c0bf)
   Genes: fig|6666666.1032887.peg.336

398. diacylglycerol kinase (n-C14:0), EC 2.7.1.107
   1,2-Diacyl-sn-glycerol ditetradecanoyl + ATP ⇌ ADP + 1,2-ditetradecanoyl-sn-glycerol 3-phosphate  (c0bf)
   Genes: fig|6666666.1032887.peg.1693

399. CDP-diacylglycerol synthetase (n-C14:0), EC 2.7.7.41
   1,2-ditetradecanoyl-sn-glycerol 3-phosphate + CTP ⇌ PPi + H+ + CDP-1,2-ditetradecanoylglycerol  (c0bf)
   Genes: fig|6666666.1032887.peg.3338

400. Phosphatidylserine syntase (n-C14:0), EC 2.7.8.8
   CDP-1,2-ditetradecanoylglycerol + L-Serine → phosphatidylserine ditetradecanoyl + CMP + 2 H+  (c0bf)
   Genes: fig|6666666.1032887.peg.670

401. Phosphatidylserine decarboxylase (n-C14:0), EC 4.1.1.65
   2 H+ + phosphatidylserine ditetradecanoyl ⇌ phosphatidylethanolamine ditetradecanoyl + CO2  (c0bf)
   Genes: fig|6666666.1032887.peg.669

402. 2 dehydropantoate formaldehyde lyase 3 methyl 2 oxobutanoate forming, EC 2.1.2.11, 4.1.2.12
   2-Dehydropantoate ⇌ Formaldehyde + 3-Methyl-2-oxobutanoate  (c0bf)
   Genes: fig|6666666.1032887.peg.2770

403. formaldehyde:NAD+ oxidoreductase (mycothiol-formylating), EC 1.2.1.-, 1.2.1.66
   Formaldehyde + Mycothiol + NAD ⇌ S-Formylmycothiol + NADH + H+  (c0bf)
   Genes: fig|6666666.1032887.peg.18

404. 10-methyl-undecanoyl-ACP:malonyl-[acyl-carrier-protein] C-acyltransferase (decarboxylating), EC 2.3.1.0
   10-methyl-undecanoyl-ACP + Malonyl-acyl-carrierprotein- → 12-methyl-3-oxo-tridecanoyl-ACP + CO2 + ACP  (c0bf)
   Genes: (fig|6666666.1032887.peg.3210) and (fig|6666666.1032887.peg.3206)

405. diacylglycerol kinase (n-C16:1), EC 2.7.1.107
   1,2-Diacyl-sn-glycerol dihexadec-9-enoyl + ATP ⇌ ADP + 1,2-dihexadec-9-enoyl-sn-glycerol 3-phosphate  (c0bf)
   Genes: fig|6666666.1032887.peg.1693

406. CDP-diacylglycerol synthetase (n-C16:1), EC 2.7.7.41
   1,2-dihexadec-9-enoyl-sn-glycerol 3-phosphate + CTP ⇌ PPi + H+ + CDP-1,2-dihexadec-9-enoylglycerol  (c0bf)
   Genes: fig|6666666.1032887.peg.3338

407. Phosphatidylserine syntase (n-C16:1), EC 2.7.8.8
   CDP-1,2-dihexadec-9-enoylglycerol + L-Serine → phosphatidylserine dihexadec-9-enoyl + CMP + 2 H+  (c0bf)
   Genes: fig|6666666.1032887.peg.670

408. Phosphatidylserine decarboxylase (n-C16:1), EC 4.1.1.65
   2 H+ + phosphatidylserine dihexadec-9-enoyl ⇌ phosphatidylethanolamine dihexadec-9enoyl + CO2  (c0bf)
   Genes: fig|6666666.1032887.peg.669

409. fumarate reductase, EC 1.3.99.1
   2-Demethylmenaquinol 8 + Fumarate → 2-Demethylmenaquinone 8 + Succinate  (c0bf)
   Genes: unknown gene

410. S-adenosylmethione:2-demethylmenaquinone methyltransferase
   2-Demethylmenaquinone 8 + S-Adenosyl-L-methionine → S-Adenosyl-homocysteine + Menaquinone 8 + H+  (c0bf)
   Genes: unknown gene

411. S-adenosylmethione:2-demthylmenaquinone methyltransferase (menaquinone 7)
   S-Adenosyl-homocysteine + Menaquinone 7 + H+ → 2dmmq7 + S-Adenosyl-L-methionine  (c0bf)
   Genes: unknown gene

412. 1 4 dihydroxy 2 naphthoate octaprenyltransferase
   H+ + NADH + CO2 + 2dmmq7 + PPi → 1-4-Dihydroxy-2-naphthoate + all-trans-Heptaprenyl diphosphate + NAD  (c0bf)
   Genes: unknown gene

413. L-Lactate dehydrogenase (menaquinone), EC 1.1.2.3
   Menaquinone 8 + L-Lactate → Menaquinol 8 + Pyruvate  (c0bf)
   Genes: fig|6666666.1032887.peg.116

414. 2-octaprenyl-6-methoxyphenol hydroxylase
   2-Octaprenyl-6-methoxyphenol + O2 → 2-Octaprenyl-6-methoxy-1,4-benzoquinone + H2O  (c0bf)
   Genes: unknown gene

415. anteisoheptadecanoyl-UDP-glucosyltransferase (monoglucosyl)
   1,2-Dianteisoheptadecanoyl-sn-glycerol + UDP-glucose → Monoglucosyl-1,2 dianteisoheptadecanoylglycerol + UDP  (c0bf)
   Genes: unknown gene

416. anteisoheptadecanoyl-UDP-glucosyltransferase (diglucosyl)
   Monoglucosyl-1,2 dianteisoheptadecanoylglycerol + UDP-glucose → Diglucosyl-1,2 dianteisoheptadecanoylglycerol + UDP  (c0bf)
   Genes: unknown gene

417. anteisoheptadecanoyl-lipoteichoic acid synthesis (n=24), linked, unsubstituted, EC 2.7.8.12
   Diglucosyl-1,2 dianteisoheptadecanoylglycerol + 24 CDPglycerol ⇌ Anteisoheptadecanoyllipoteichoic acid (n=24), linked, unsubstituted + 24 CMP + 24 H+  (c0bf)
   Genes: fig|6666666.1032887.peg.3563

418. anteisoheptadecanoyl-lipoteichoic acid synthesis (n=24), linked, N-acetylglucosamine substituted, EC 2.7.8.-
   24 UDP-N-acetylglucosamine + Anteisoheptadecanoyllipoteichoic acid (n=24), linked, unsubstituted → Anteisoheptadecanoyllipoteichoic acid (n=24), linked, N-acetyl-D-glucosamine + 24 UDP  (c0bf)
   Genes: unknown gene

419. anteisoheptadecanoyl-lipoteichoic acid synthesis (n=24), unlinked, D-alanine substituted
   24 D-Alanine + Anteisoheptadecanoyllipoteichoic acid (n=24), linked, unsubstituted + 24 ATP → Anteisoheptadecanoyllipoteichoic acid (n=24), linked, D-alanine substituted + 24 AMP + 24 PPi + 48 H+  (c0bf)
   Genes: unknown gene

420. anteisoheptadecanoyl-lipoteichoic acid synthesis (n=24), linked, glucose substituted, EC 2.4.1.52
   Anteisoheptadecanoyllipoteichoic acid (n=24), linked, unsubstituted + 24 UDP-glucose → Anteisoheptadecanoyllipoteichoic acid (n=24), linked, glucose substituted + 24 UDP  (c0bf)
   Genes: unknown gene

421. TECA4S
   H2O + 30 UDP-N-acetyl-D-galactosamine + 30 UDP-glucose → tcam + 30 UMP + 30 UDP + 30 H+  (c0bf)
   Genes: unknown gene

422. stearoyl-UDP-glucosyltransferase (monoglucosyl)
   1,2-Diacyl-sn-glycerol dioctadecanoyl + UDP-glucose → Monoglucosyl-1,2 distearoylglycerol + UDP  (c0bf)
   Genes: unknown gene

423. stearoyl-UDP-glucosyltransferase (diglucosyl)
   UDP-glucose + Monoglucosyl-1,2 distearoylglycerol → Diglucosyl-1,2 distearoylglycerol + UDP  (c0bf)
   Genes: unknown gene

424. stearoyl-lipoteichoic acid synthesis (n=24), linked, unsubstituted, EC 2.7.8.12
   Diglucosyl-1,2 distearoylglycerol + 24 CDPglycerol ⇌ Stearoyllipoteichoic acid (n=24), linked, unsubstituted + 24 CMP + 24 H+  (c0bf)
   Genes: fig|6666666.1032887.peg.3563

425. stearoyl-lipoteichoic acid synthesis (n=24), linked, N-acetylglucosamine substituted, EC 2.7.8.-
   Stearoyllipoteichoic acid (n=24), linked, unsubstituted + 24 UDP-N-acetylglucosamine → Stearoyllipoteichoic acid (n=24), linked, N-acetyl-D-glucosamine + 24 UDP  (c0bf)
   Genes: unknown gene

426. stearoyl-lipoteichoic acid synthesis (n=24), linked, glucose substituted, EC 2.4.1.52
   24 UDP-glucose + Stearoyllipoteichoic acid (n=24), linked, unsubstituted → Stearoyllipoteichoic acid (n=24), linked, glucose substituted + 24 UDP  (c0bf)
   Genes: unknown gene

427. stearoyl-lipoteichoic acid synthesis (n=24), unlinked, D-alanine substituted
   24 D-Alanine + 24 ATP + Stearoyllipoteichoic acid (n=24), linked, unsubstituted → Stearoyllipoteichoic acid (n=24), linked, D-alanine substituted + 24 AMP + 48 H+ + 24 PPi  (c0bf)
   Genes: unknown gene

428. 2C methyl D erythritol 2 4 cyclodiphosphate dehydratase
   2-C-methyl-D-erythritol2-4-cyclodiphosphate + NADH + H+ → H2O + NAD + 1-Hydroxy-2-methyl-2-butenyl 4-diphosphate  (c0bf)
   Genes: unknown gene

429. isoheptadecanoyl-UDP-glucosyltransferase (monoglucosyl)
   1,2-Diisoheptadecanoyl-sn-glycerol + UDP-glucose → Monoglucosyl-1,2 diisoheptadecanoylglycerol + UDP  (c0bf)
   Genes: unknown gene

430. isoheptadecanoyl-UDP-glucosyltransferase (diglucosyl)
   UDP-glucose + Monoglucosyl-1,2 diisoheptadecanoylglycerol → UDP + Diglucosyl-1,2 diisoheptadecanoylglycerol  (c0bf)
   Genes: unknown gene

431. isoheptadecanoyl-lipoteichoic acid synthesis (n=24), linked, unsubstituted, EC 2.7.8.12
   Diglucosyl-1,2 diisoheptadecanoylglycerol + 24 CDPglycerol ⇌ Isoheptadecanoyllipoteichoic acid (n=24), linked, unsubstituted + 24 CMP + 24 H+  (c0bf)
   Genes: fig|6666666.1032887.peg.3563

432. isoheptadecanoyl-lipoteichoic acid synthesis (n=24), linked, glucose substituted, EC 2.4.1.52
   Isoheptadecanoyllipoteichoic acid (n=24), linked, unsubstituted + 24 UDP-glucose → Isoheptadecanoyllipoteichoic acid (n=24), linked, glucose substituted + 24 UDP  (c0bf)
   Genes: unknown gene

433. isoheptadecanoyl-lipoteichoic acid synthesis (n=24), linked, N-acetylglucosamine substituted, EC 2.7.8.-
   Isoheptadecanoyllipoteichoic acid (n=24), linked, unsubstituted + 24 UDP-N-acetylglucosamine → Isoheptadecanoyllipoteichoic acid (n=24), linked, N-acetyl-D-glucosamine + 24 UDP  (c0bf)
   Genes: unknown gene

434. isoheptadecanoyl-lipoteichoic acid synthesis (n=24), unlinked, D-alanine substituted
   24 D-Alanine + Isoheptadecanoyllipoteichoic acid (n=24), linked, unsubstituted + 24 ATP → Isoheptadecanoyllipoteichoic acid (n=24), linked, D-alanine substituted + 24 AMP + 24 PPi + 48 H+  (c0bf)
   Genes: unknown gene

435. 2-octaprenylphenol hydroxylase
   O2 + 2 2-Octaprenylphenol → 2 2-Octaprenyl-6-hydroxyphenol  (c0bf)
   Genes: unknown gene

436. Adenosine 3 5 bisphosphate 3 phosphohydrolase, EC 3.1.3.7
   Adenosine 3-5-bisphosphate + H2O → AMP + Phosphate  (c0bf)
   Genes: unknown gene

437. cpd00211[b] exchange
   Butyrate →  (extracellular space)

438. cpd00528[b] exchange
   ⇌ N2  (extracellular space)

439. cpd11746[b] exchange
   ⇌ Cellulose  (extracellular space)

440. cellulosebreakdown1
   Cellulose + H2O → Cellodextrin  (extracellular space)
   Genes: celZ

441. cellulosebreakdown2
   Cellodextrin + H2O → 2 CELB  (extracellular space)
   Genes: celY

442. cellulosebreakdown3
   CELB + H2O → 2 D-Glucose  (extracellular space)
   Genes: bglB

443. cellulosebreakdown3
   CELB + H2O → 2 D-Glucose  (extracellular space)
   Genes: bglB

444. cellulosebreakdown2
   Cellodextrin + H2O → 2 CELB  (extracellular space)
   Genes: celY

445. EX_cpd00182_b
   Adenosine →  (extracellular space)

446. EX_cpd00412_b
   Deoxyuridine →  (extracellular space)

447. EX_cpd00246_b
   Inosine →  (extracellular space)

448. EX_cpd00367_b
   Cytidine →  (extracellular space)

449. EX_cpd00184_b
   Thymidine →  (extracellular space)

450. EX_cpd00438_b
   Deoxyadenosine →  (extracellular space)

451. EX_cpd00249_b
   Uridine →  (extracellular space)

452. EX_cpd00654_b
   Deoxycytidine →  (extracellular space)

453. EX_cpd00041_b
   L-Aspartate →  (extracellular space)

454. EX_cpd00277_b
   Deoxyguanosine →  (extracellular space)

455. EX_cpd00164_b
   Glucuronate →  (extracellular space)

456. EX_cpd00132_b
   L-Asparagine →  (extracellular space)

457. EX_cpd03279_b
   Deoxyinosine →  (extracellular space)

458. EX_cpd00280_b
   D-Galacturonate →  (extracellular space)

459. EX_cpd00108_b
   Galactose →  (extracellular space)

460. EX_cpd00159_b
   L-Lactate →  (extracellular space)

461. EX_cpd00311_b
   Guanosine →  (extracellular space)

462. EX_cpd00130_b
   L-Malate →  (extracellular space)

463. EX_cpd00039_b
   L-Lysine →  (extracellular space)

464. EX_cpd00111_b
   Oxidized glutathione →  (extracellular space)

465. EX_cpd00066_b
   L-Phenylalanine →  (extracellular space)

466. EX_cpd03847_b
   Myristic acid →  (extracellular space) Closed in the default model.

467. EX_cpd00051_b
   L-Arginine →  (extracellular space)

468. EX_cpd00118_b
   Putrescine →  (extracellular space)

469. EX_cpd00268_b
   H2S2O3 ⇌  (extracellular space)

470. EX_cpd00069_b
   L-Tyrosine →  (extracellular space)

471. EX_cpd00793_b
   Thiamine phosphate →  (extracellular space)

472. EX_cpd00136_b
   4-Hydroxybenzoate →  (extracellular space)

473. EX_cpd15378_b
   4-Hydroxy-benzylalcohol →  (extracellular space)

474. FACOAL160(ISO), EC 6.2.1.3
   fa6 + ATP + CoA → AMP + fa6coa + PPi  (c0pr)
   Genes: fig|6666666.670881.peg.2608 or fig|6666666.670881.peg.1371 or fig|6666666.670881.peg.1372 or fig|6666666.670881.peg.481

475. 14-methyl-pentadecanoyl-ACP:[acyl-carrier-protein] transferase, EC 2.3.1.0
   14-methyl-pentadecanoyl-ACP + CoA + 2 H+ ⇌ fa6coa + ACP  (c0pr)
   Genes: fig|6666666.670881.peg.695

476. Acyl carrier protein acetyltransferase
   Myristoyl-ACP + CoA ⇌ Myristoyl-CoA + ACP  (c0pr)
   Genes: fig|6666666.670881.peg.695

477. stearyl-ACP:[acyl-carrier-protein] transferase, EC 2.3.1.3
   Octodecanoyl-ACP + CoA + H+ ⇌ strcoa + ACP  (c0pr)
   Genes: fig|6666666.670881.peg.695

478. stearoyl-1-acylglycerol-3-phosphate O-acyltransferase, EC 2.3.1.51
   1-octadecanoyl-sn-glycerol 3-phosphate + strcoa + H+ → 1,2-dioctadecanoyl-sn-glycerol 3-phosphate + CoA  (c0pr)
   Genes: unknown gene

479. CDP-diacylglycerol synthetase (n-C18:0), EC 2.7.7.41
   1,2-dioctadecanoyl-sn-glycerol 3-phosphate + CTP ⇌ CDP-1,2-dioctadecanoylglycerol + PPi + H+  (c0pr)
   Genes: fig|6666666.670881.peg.42

480. Phosphatidylserine syntase (n-C18:0), EC 2.7.8.8
   L-Serine + CDP-1,2-dioctadecanoylglycerol → CMP + 2 H+ + phosphatidylserine dioctadecanoyl  (c0pr)
   Genes: fig|6666666.670881.peg.1996

481. Phosphatidylserine decarboxylase (n-C18:0), EC 4.1.1.65
   phosphatidylserine dioctadecanoyl + 2 H+ ⇌ phosphatidylethanolamine dioctadecanoyl + CO2  (c0pr)
   Genes: fig|6666666.670881.peg.1997

482. GramNegativeBiomass auto biomass
   0.010648 Isoheptadecanoylcardiolipin (B. subtilis) + 0.010648 Phosphatidylglycerol dioctadecanoyl + 0.010648 Diisoheptadecanoylphosphatidylethanolamine + 0.127801 L-Methionine + 0.00309647 Cl- + 0.00309647 Mg + 0.00309647 FAD + 0.0761465 L-Cysteine + 0.00309647 NADP + 0.010648 Anteisoheptadecanoylcardiolipin (B. subtilis) + 0.010648 Stearoylcardiolipin (B. subtilis) + DNA replication + 0.154519 L-Phenylalanine + 0.00309647 NAD + 0.0472019 L-Tryptophan + 0.00309647 Tetrahydrofolate + 0.00309647 CoA + 0.0792636 L-Histidine + 0.0908319 UTP + 0.0160207 dATP + 0.00309647 Spermidine + 0.211073 L-Threonine + Protein biosynthesis + 0.00309647 S-Adenosyl-L-methionine + 0.00309647 Pyridoxal phosphate + 0.010648 phosphatidylethanolamine dioctadecanoyl + 0.0160207 dGTP + 0.00309647 Ubiquinone-8 + 0.219088 L-Glutamine + 0.0160207 TTP + 0.375389 L-Leucine + 0.00309647 Zn2+ + 0.120677 L-Tyrosine + 0.00309647 K+ + 0.00309647 Putrescine + 0.00309647 TPP + 0.352233 L-Valine + 0.00309647 Co2+ + 0.00309647 Heme + 0.0250106 core oligosaccharide lipid A + 0.0160207 dCTP + 40.1102 ATP + RNA transcription + 0.00309647 Menaquinone 8 + 0.179456 L-Serine + 0.00309647 Ca2+ + 0.00309647 Fe2+ + 0.00309647 Siroheme + 0.0250106 Bactoprenyl diphosphate + 0.50987 Glycine + 0.246697 L-Arginine + 0.010648 Dianteisoheptadecanoylphosphatidylglycerol + 0.010648 Dianteisoheptadecanoylphosphatidylethanolamine + 0.0841036 CTP + 0.010648 Diisoheptadecanoylphosphatidylglycerol + 0.00309647 5-Methyltetrahydrofolate + 0.00309647 Riboflavin + 0.241799 L-Isoleucine + 0.200831 L-Aspartate + 0.00309647 GSH + 0.00309647 Sulfate + 0.00309647 Calomide + 0.00309647 2-Demethylmenaquinone 8 + 0.184355 L-Proline + 0.00309647 Cu2+ + 0.00309647 10-Formyltetrahydrofolate + 0.0250106 Peptidoglycan polymer (n subunits) + 0.00309647 ACP + 0.427934 L-Alanine + 0.00309647 fe3 → Biomass + 0.00309647 Cobinamide + 0.484601 PPi + 39.9969 Phosphate + 40 ADP + 0.00309647 Dimethylbenzimidazole + 0.00309647 apo-ACP + 0.0250106 Peptidoglycan polymer (n-1 subunits) + 40 H+  (c0pr)

483. Peptidoglycan subunit synthesis
   Peptidoglycan polymer (n-1 subunits) + Undecaprenyl-diphospho-N-acetylmuramoyl--N-acetylglucosamine-L-ala-D-glu-meso-2-6-diaminopimeloyl-D-ala-D-ala ⇌ Peptidoglycan polymer (n subunits) + Bactoprenyl diphosphate  (c0pr)
   Genes: fig|6666666.670881.peg.726

484. Cell wall biosynthesis
   0.0145 tcam + 0.016 glycerol teichoic acid (n=45), linked, unsubstituted + 0.0112 glycerol teichoic acid (n=45), linked, D-ala substituted + 0.00808 glycerol teichoic acid (n=45), linked, glucose substituted + 0.453 Peptidoglycan polymer (n subunits) ⇌ Cell wall of B. subtilis + 0.48828 Peptidoglycan polymer (n-1 subunits)  (c0pr)

485. Teichoic acid (unsubstituted) export, EC 3.6.3.40
   Prenol-45n teichoic acid + Peptidoglycan polymer (n-1 subunits) ⇌ H+ + Undecaprenylphosphate + glycerol teichoic acid (n=45), linked, unsubstituted  (c0pr)

486. Gram positive cell wall biosynthesis
   0.167 Lipoteichoic acid content + 1.25e-05 tcam + 0.000168 Peptidoglycan polymer (n subunits) + 1.99e-05 glycerol teichoic acid (n=45), linked, unsubstituted + 1.44e-05 glycerol teichoic acid (n=45), linked, D-ala substituted + 1.07e-05 glycerol teichoic acid (n=45), linked, glucose substituted ⇌ Gram positive cell wall + 0.000213 Peptidoglycan polymer (n-1 subunits)  (c0pr)